# Lysine degradation - Methylobacterium sp. NI91
KEGG pathway meni00310
Organism: Methylobacterium sp. NI91 (Prokaryotes > Bacteria > Alphaproteobacteria > Methylobacterium)
Projected from a reference pathway through KEGG orthologs, so not all of it need apply to this organism.
Class: Metabolism > Amino acid metabolism

Reactions
  5-Oxopentanoate <=> Glutarate. 5-Oxopentanoate + NAD+ + H2O <=> Glutarate + NADH + H+ (R02401, EC 1.2.1.20). Catalysed by succinate-semialdehyde dehydrogenase / glutarate-semialdehyde dehydrogenase: GU700_20770.
  Crotonoyl-CoA => (S)-3-Hydroxybutanoyl-CoA. (S)-3-Hydroxybutanoyl-CoA <=> Crotonoyl-CoA + H2O (R03026, EC 4.2.1.17). Catalysed by 3-hydroxyacyl-CoA dehydrogenase / enoyl-CoA hydratase / 3-hydroxybutyryl-CoA epimerase: GU700_14965.
  (S)-3-Hydroxybutanoyl-CoA <=> Acetoacetyl-CoA. (S)-3-Hydroxybutanoyl-CoA + NAD+ <=> Acetoacetyl-CoA + NADH + H+ (R01975, EC 1.1.1.35). Catalysed by 3-hydroxyacyl-CoA dehydrogenase / enoyl-CoA hydratase / 3-hydroxybutyryl-CoA epimerase: GU700_14965.
  Acetoacetyl-CoA => Acetyl-CoA. 2 Acetyl-CoA <=> CoA + Acetoacetyl-CoA (R00238, EC 2.3.1.9). Catalysed by acetyl-CoA C-acetyltransferase: GU700_14980, GU700_16050.
  [Dihydrolipoyllysine-residue succinyltransferase] S-glutaryldihydrolipoyllysine => Glutaryl-CoA. Glutaryl-CoA + Enzyme N6-(dihydrolipoyl)lysine <=> CoA + [Dihydrolipoyllysine-residue succinyltransferase] S-glutaryldihydrolipoyllysine (R02571, EC 2.3.1.61). Catalysed by 2-oxoglutarate dehydrogenase E2 component (dihydrolipoamide succinyltransferase): odhB (GU700_07360).
  Enzyme N6-(dihydrolipoyl)lysine => Enzyme N6-(lipoyl)lysine. Enzyme N6-(dihydrolipoyl)lysine + NAD+ <=> Enzyme N6-(lipoyl)lysine + NADH + H+ (R07618, EC 1.8.1.4). Catalysed by dihydrolipoyl dehydrogenase: GU700_07350, lpdA (GU700_12760), GU700_20125.
  L-Lysine <=> (3S)-3,6-Diaminohexanoate (R00461, EC 5.4.3.2). Catalysed by lysine 2,3-aminomutase: GU700_13760.
  D-Lysine <=> 6-Amino-2-oxohexanoate. D-Lysine + 2-Oxo acid <=> 6-Amino-2-oxohexanoate + D-Amino acid (R02851, EC 2.6.1.21). Catalysed by D-alanine transaminase: GU700_04310.
